Pathway: Lysine degradation - Erwinia sp. Ejp617
KEGG pathway erj00310
Organism: Erwinia sp. Ejp617 (Prokaryotes > Bacteria > Enterobacteria > Erwinia)
The steps and any description are KEGG's general ones. This genome's genes are matched to them by orthology.
Class: Metabolism > Amino acid metabolism

[Reactions]
* 5-Oxopentanoate <=> Glutarate. 5-Oxopentanoate + NAD+ + H2O <=> Glutarate + NADH + H+ (R02401, EC 1.2.1.20). Catalysed by succinate-semialdehyde dehydrogenase / glutarate-semialdehyde dehydrogenase: EJP617_25030.
* Crotonoyl-CoA => (S)-3-Hydroxybutanoyl-CoA. (S)-3-Hydroxybutanoyl-CoA <=> Crotonoyl-CoA + H2O (R03026, EC 4.2.1.17). Catalysed by 3-hydroxyacyl-CoA dehydrogenase / enoyl-CoA hydratase / 3-hydroxybutyryl-CoA epimerase: fadJ (EJP617_34880); 3-hydroxyacyl-CoA dehydrogenase / enoyl-CoA hydratase / 3-hydroxybutyryl-CoA epimerase / enoyl-CoA isomerase: fadB (EJP617_14310).
* (S)-3-Hydroxybutanoyl-CoA <=> Acetoacetyl-CoA. (S)-3-Hydroxybutanoyl-CoA + NAD+ <=> Acetoacetyl-CoA + NADH + H+ (R01975, EC 1.1.1.35). Catalysed by 3-hydroxyacyl-CoA dehydrogenase / enoyl-CoA hydratase / 3-hydroxybutyryl-CoA epimerase: fadJ; 3-hydroxyacyl-CoA dehydrogenase / enoyl-CoA hydratase / 3-hydroxybutyryl-CoA epimerase / enoyl-CoA isomerase: fadB.
* Acetoacetyl-CoA => Acetyl-CoA. 2 Acetyl-CoA <=> CoA + Acetoacetyl-CoA (R00238, EC 2.3.1.9). Catalysed by acetyl-CoA C-acetyltransferase: vraB (EJP617_02970).
* Delta1-Piperideine-2-carboxylate => L-Pipecolate. L-Pipecolate + NADP+ <=> Delta1-Piperideine-2-carboxylate + NADPH + H+ (R02203, EC 1.5.1.21). Catalysed by delta1-piperideine-2-carboxylate reductase: EJP617_00490.
* 2-Oxoadipate => (R)-2-Hydroxyglutarate. 2-Oxoadipate + Oxygen <=> (R)-2-Hydroxyglutarate + CO2 (R13011, EC 1.13.11.93). Catalysed by 2-oxoadipate dioxygenase/decarboxylase: ydcJ (EJP617_07330).
* (R)-2-Hydroxyglutarate <=> 2-Oxoglutarate (R13036, EC 1.1.-.-). Catalysed by (R)-2-hydroxyglutarate dehydrogenase: ydiJ (EJP617_28100).
* [Dihydrolipoyllysine-residue succinyltransferase] S-glutaryldihydrolipoyllysine => Glutaryl-CoA. Glutaryl-CoA + Enzyme N6-(dihydrolipoyl)lysine <=> CoA + [Dihydrolipoyllysine-residue succinyltransferase] S-glutaryldihydrolipoyllysine (R02571, EC 2.3.1.61). Catalysed by 2-oxoglutarate dehydrogenase E2 component (dihydrolipoamide succinyltransferase): sucB (EJP617_22920).
* Enzyme N6-(dihydrolipoyl)lysine => Enzyme N6-(lipoyl)lysine. Enzyme N6-(dihydrolipoyl)lysine + NAD+ <=> Enzyme N6-(lipoyl)lysine + NADH + H+ (R07618, EC 1.8.1.4). Catalysed by dihydrolipoyl dehydrogenase: lpdA (EJP617_03050).
* L-Lysine => Cadaverine. L-Lysine <=> Cadaverine + CO2 (R00462, EC 4.1.1.18). Catalysed by lysine decarboxylase: EJP617_02020.
